Histidine metabolism in Limosilactobacillus reuteri
Subsystem of Lactobacillus reuteri strain 484_32 (Tjmoutinho/Lactobacillus), a genome-scale metabolic model of Limosilactobacillus reuteri. It holds 5 reactions and 8 genes.
The model file names no subsystems; reactions are grouped by the subsystem or pathway that their identifiers have in BiGG, VMH, KEGG or MetaCyc, so a group may be only a fragment of its pathway.

1. beta-Alanyl-N(pai)-methyl-L-histidine hydrolase, EC 3.4.13.20, 3.4.13.5
   H2O + Anserine <-> beta-Alanine + 1-Methylhistidine  (cytosol)
   Genes: 1598_._176_._peg_._2490

2. N-Formyl-L-aspartate amidohydrolase, EC 3.5.1.15, 3.5.1.8
   H2O + N-Formyl-L-aspartate <-> L-Aspartate + Formate  (cytosol)
   Genes: 1598_._176_._peg_._477

3. N-Formimino-L-glutamate formiminohydrolase, EC 3.5.3.8
   L-Glutamate + Formamide -> H2O + N-Formimino-L-glutamate  (cytosol)
   Genes: (1598_._176_._peg_._2036 or 1598_._176_._peg_._2037) or 1598_._176_._peg_._768

4. 5-Formiminotetrahydrofolate:L-glutamate N-formiminotransferase, EC 2.1.2.5
   L-Glutamate + 5-Formiminotetrahydrofolate <-> Tetrahydrofolate + N-Formimino-L-glutamate  (cytosol)
   Genes: 1598_._176_._peg_._1562 or 1598_._176_._peg_._2740

5. D-erythro-1-(Imidazol-4-yl)glycerol 3-phosphate hydro-lyase, EC 4.2.1.19
   D-erythro-imidazol-glycerol-phosphate -> H2O + imidazole acetol-phosphate  (cytosol)
   Genes: 1598_._176_._peg_._1852

Genes: 1598_._176_._peg_._2490, 1598_._176_._peg_._477, 1598_._176_._peg_._2036, 1598_._176_._peg_._2037, 1598_._176_._peg_._768, 1598_._176_._peg_._1852, 1598_._176_._peg_._1562, 1598_._176_._peg_._2740